Cardiolipin Biosynthesis CL(18:2(9Z,12Z)/16:1(9Z)/18:2(9Z,12Z)/22:5(7Z,10Z,13Z,16Z,19Z)) (SMP0079494, PW080510)

Organism: Bos taurus
Category: Metabolic
Propagated by homology from PW030173

Description:
Cardiolipin (CL) is an important component of the inner mitochondrial membrane where it constitutes about 20% of the total lipid composition. It is essential for the optimal function of numerous enzymes that are involved in mitochondrial energy metabolism. (Wikipedia) Cardiolipin biosynthesis occurs mainly in the mitochondria, but there also exists an alternative synthesis route for CDP-diacylglycerol that takes place in the endoplasmic reticulum. This second route may supplement this pathway. All membrane-localized enzymes are coloured dark green in the image. First, dihydroxyacetone phosphate (or glycerone phosphate) from glycolysis is used by the cytosolic enzyme glycerol-3-phosphate dehydrogenase [NAD(+)] to synthesize sn-glycerol 3-phosphate. Second, the mitochondrial outer membrane enzyme glycerol-3-phosphate acyltransferase esterifies an acyl-group to the sn-1 position of sn-glycerol 3-phosphate to form 1-acyl-sn-glycerol 3-phosphate (lysophosphatidic acid or LPA). Third, the enzyme 1-acyl-sn-glycerol-3-phosphate acyltransferase converts LPA into phosphatidic acid (PA or 1,2-diacyl-sn-glycerol 3-phosphate) by esterifying an acyl-group to the sn-2 position of the glycerol backbone. PA is then transferred to the inner mitochondrial membrane to continue cardiolipin synthesis. Fourth, magnesium-dependent phosphatidate cytidylyltransferase catalyzes the conversion of PA into CDP-diacylglycerol. Fifth, CDP-diacylglycerol--glycerol-3-phosphate 3-phosphatidyltransferase synthesizes phosphatidylglycerophosphate (PGP). Sixth, phosphatidylglycerophosphatase and protein-tyrosine phosphatase dephosphorylates PGP to form phosphatidylglycerol (PG). Last, cardiolipin synthase catalyzes the synthesis of cardiolipin by transferring a phosphatidyl group from a second CDP-diacylglycerol to PG. It requires a divalent metal cation cofactor.

Reactions:
1. NADH + Dihydroxyacetone phosphate + Hydrogen Ion => NAD + Glycerol 3-phosphate; catalyst: Glycerol-3-phosphate dehydrogenase [NAD(+)], cytoplasmic (GPD1)
2. Linoleoyl-CoA + Glycerol 3-phosphate => Coenzyme A + LPA(18:2(9Z,12Z)/0:0); catalyst: Dihydroxyacetone phosphate acyltransferase (GNPAT)
3. LPA(18:2(9Z,12Z)/0:0) + Palmitoleyl-CoA => Coenzyme A + PA(18:2(9Z,12Z)/16:1(9Z)); catalyst: 1-acyl-sn-glycerol-3-phosphate acyltransferase delta (AGPAT4)
4. Transport: PA(18:2(9Z,12Z)/16:1(9Z)) [Mitochondrial Outer Membrane] => PA(18:2(9Z,12Z)/16:1(9Z)) [Mitochondrial Inner Membrane]
5. Cytidine triphosphate + PA(18:2(9Z,12Z)/16:1(9Z)) => CDP-DG(18:2(9Z,12Z)/16:1(9Z)) + Pyrophosphate; catalyst: Phosphatidate cytidylyltransferase 2 (CDS2); EC 2.7.7.41
6. CDP-DG(18:2(9Z,12Z)/16:1(9Z)) + Glycerol 3-phosphate => Cytidine monophosphate + PGP(18:2(9Z,12Z)/16:1(9Z)); catalyst: CDP-diacylglycerol--glycerol-3-phosphate 3-phosphatidyltransferase, mitochondrial (PGS1); EC 2.7.8.5
7. Water + PGP(18:2(9Z,12Z)/16:1(9Z)) => PG(18:2(9Z,12Z)/16:1(9Z)) + Phosphate; catalyst: Protein tyrosine phosphatase, mitochondrial 1 (PTPMT1)
8. PG(18:2(9Z,12Z)/16:1(9Z)) + CDP-DG(18:2(9Z,12Z)/22:5(7Z,10Z,13Z,16Z,19Z)) => CL(18:2(9Z,12Z)/16:1(9Z)/18:2(9Z,12Z)/22:5(7Z,10Z,13Z,16Z,19Z)) + Cytidine monophosphate; catalyst: CRLS1 protein (CRLS1)

Linked pathways:
Glycolysis via Dihydroxyacetone phosphate

Proteins:
Glycerol-3-phosphate dehydrogenase [NAD(+)], cytoplasmic (GPD1, Q5EA88); Phosphatidate cytidylyltransferase 2 (CDS2, A0JNC1); Dihydroxyacetone phosphate acyltransferase (GNPAT, A4IF87); CDP-diacylglycerol--glycerol-3-phosphate 3-phosphatidyltransferase, mitochondrial (PGS1, Q2KJ28); CRLS1 protein (CRLS1, A5PJS7); Protein tyrosine phosphatase, mitochondrial 1 (PTPMT1, Q2NKZ7); 1-acyl-sn-glycerol-3-phosphate acyltransferase delta (AGPAT4, Q5E9R2)

Metabolites:
CDP-DG(18:2(9Z,12Z)/16:1(9Z)); CDP-DG(18:2(9Z,12Z)/22:5(7Z,10Z,13Z,16Z,19Z)); CL(18:2(9Z,12Z)/16:1(9Z)/18:2(9Z,12Z)/22:5(7Z,10Z,13Z,16Z,19Z)); Coenzyme A; Cytidine monophosphate; Cytidine triphosphate; Dihydroxyacetone phosphate; Glycerol 3-phosphate; Hydrogen Ion; LPA(18:2(9Z,12Z)/0:0); Linoleoyl-CoA; NAD; NADH; PA(18:2(9Z,12Z)/16:1(9Z)); PG(18:2(9Z,12Z)/16:1(9Z)); PGP(18:2(9Z,12Z)/16:1(9Z)); Palmitoleyl-CoA; Phosphate; Pyrophosphate; Water

References:
PMID 22409430